895 (emmaatlls/git_repository_emma): Arginine and proline metabolism
Organism: an organism or community that the file does not name
47 reactions and 36 genes.
The model file names no subsystems; reactions are grouped by the subsystem or pathway that their identifiers have in BiGG, VMH, KEGG or MetaCyc, so a group may be only a fragment of its pathway.

1. Acetylornithine deacetylase (ACODA), EC 3.5.1.14, 3.5.1.16
   N2-Acetyl-L-ornithine + H2O -> Acetate + Ornithine  (cytosol)
   Genes: OKGECE_01249 or OKGECE_02274 or OKGECE_03130

2. Ornithine carbamoyltransferase (OCBT), EC 2.1.3.3
   Carbamoyl phosphate + Ornithine <-> L-Citrulline + H+ + Phosphate  (cytosol)
   Genes: OKGECE_01980

3. Argininosuccinate synthase (ARGSS), EC 6.3.4.5
   L-Aspartate + ATP + L-Citrulline -> AMP + N(omega)-(L-Arginino)succinate + H+ + Diphosphate  (cytosol)
   Genes: OKGECE_02119

4. Argininosuccinate lyase (ARGSL), EC 4.3.2.1
   N(omega)-(L-Arginino)succinate <-> L-Arginine + Fumarate  (cytosol)
   Genes: OKGECE_03412

5. Arginine racemase (ARGR)
   L-Arginine <-> D-Arginine  (cytosol)

6. L Arginine pyruvate transaminase (ARUH), EC 2.6.1.84
   L-Arginine + Pyruvate <-> 2-Oxoarginine + L-Alanine  (cytosol)

7. Arginine succinyltransferase (AST), EC 2.3.1.109
   L-Arginine + Succinyl-CoA -> CoA + H+ + N2-Succinyl-L-arginine  (cytosol)
   Genes: OKGECE_01127

8. Succinylarginine dihydrolase (SADH), EC 3.5.3.23
   2 H2O + 2 H+ + N2-Succinyl-L-arginine -> CO2 + 2 Ammonium + N2-Succinyl-L-ornithine  (cytosol)
   Genes: OKGECE_01126

9. Succinylornithine transaminase (SOTA), EC 2.6.1.81
   2-Oxoglutarate + N2-Succinyl-L-ornithine -> L-Glutamate + N2-Succinyl-L-glutamate 5-semialdehyde  (cytosol)
   Genes: OKGECE_01981

10. N-acetylglutamate synthase (ACGS), EC 2.3.1.1
   Acetyl-CoA + L-Glutamate -> N-Acetyl-L-glutamate + CoA + H+  (cytosol)
   Genes: OKGECE_01249

11. Acetylglutamate kinase (ACGK), EC 2.7.2.8
   N-Acetyl-L-glutamate + ATP -> N-Acetyl-L-glutamyl 5-phosphate + ADP  (cytosol)
   Genes: OKGECE_03175

12. N-acetyl-g-glutamyl-phosphate reductase (AGPR), EC 1.2.1.38
   N-Acetyl-L-glutamate 5-semialdehyde + NADP+ + Phosphate <-> N-Acetyl-L-glutamyl 5-phosphate + H+ + NADPH  (cytosol)
   Genes: OKGECE_01301

13. Acetylornithine transaminase (ACOTA), EC 2.6.1.11
   N2-Acetyl-L-ornithine + 2-Oxoglutarate <-> N-Acetyl-L-glutamate 5-semialdehyde + L-Glutamate  (cytosol)
   Genes: OKGECE_01981

14. Glutamate 5-kinase (GLU5K), EC 2.7.2.11
   ATP + L-Glutamate -> ADP + L-Glutamate 5-phosphate  (cytosol)
   Genes: OKGECE_00758

15. Glutamate-5-semialdehyde dehydrogenase (G5SD), EC 1.2.1.41
   L-Glutamate 5-phosphate + H+ + NADPH -> L-Glutamate 5-semialdehyde + NADP+ + Phosphate  (cytosol)
   Genes: OKGECE_03489

16. L-glutamate 5-semialdehyde dehydratase (spontaneous) (G5SADs)
   L-Glutamate 5-semialdehyde -> 1-Pyrroline-5-carboxylate + H2O + H+  (cytosol)
   Genes: none (spontaneous)

17. 1-pyrroline-5-carboxylate dehydrogenase (P5CD), EC 1.2.1.88, 1.5.1.12
   1-Pyrroline-5-carboxylate + 2 H2O + NAD+ -> L-Glutamate + H+ + NADH  (cytosol)
   Genes: OKGECE_03373

18. Ornithine transaminase (ORNTA), EC 2.6.1.13
   2-Oxoglutarate + Ornithine <-> L-Glutamate 5-semialdehyde + L-Glutamate  (cytosol)
   Genes: OKGECE_01981

19. Pyrroline-5-carboxylate reductase (P5CR), EC 1.5.1.2
   1-Pyrroline-5-carboxylate + 2 H+ + NADPH -> NADP+ + L-Proline  (cytosol)
   Genes: OKGECE_02406

20. Proline dehydrogenase (PROD2), EC 1.5.-.-, 1.5.99.8
   FAD + L-Proline -> 1-Pyrroline-5-carboxylate + FADH2 + H+  (cytosol)
   Genes: OKGECE_03373

21. Pyrroline-5-carboxylate reductase(nadh) (P5CRx), EC 1.5.1.2, 1.5.99.8
   1-Pyrroline-5-carboxylate + 2 H+ + NADH -> NAD+ + L-Proline  (cytosol)
   Genes: OKGECE_02406

22. Proline dehydrogenase (q8) (PROD3)
   L-Proline + Ubiquinone-8 -> 1-Pyrroline-5-carboxylate + H+ + Ubiquinol-8  (cytosol)
   Genes: OKGECE_03373

23. PROR
   L-Proline <-> D-Proline + H+  (cytosol)
   Genes: OKGECE_02371 or OKGECE_03104

24. Succinylglutamic semialdehyde dehydrogenase (SGSAD), EC 1.2.1.71
   H2O + NAD+ + N2-Succinyl-L-glutamate 5-semialdehyde -> 2 H+ + NADH + N2-Succinyl-L-glutamate  (cytosol)
   Genes: OKGECE_01854

25. Succinylglutamate desuccinylase (SGDS), EC 3.5.1.96
   H2O + N2-Succinyl-L-glutamate -> L-Glutamate + Succinate  (cytosol)

26. Ornithine Decarboxylase (ORNDC), EC 4.1.1.17
   H+ + Ornithine -> CO2 + Putrescine  (cytosol)
   Genes: OKGECE_01579

27. Putrescine acetyltransferase (PTRCAT1), EC 2.3.1.57
   Acetyl-CoA + Putrescine -> N Acetylputrescine + CoA + H+  (cytosol)
   Genes: OKGECE_00540

28. N acetylputrescine oxygen oxireductase  deaminating (APRTO2), EC 1.4.3.4
   N Acetylputrescine + H2O + O2 -> Hydrogen peroxide + N4 Acetylaminobutanal + Ammonium  (cytosol)
   Genes: OKGECE_01744

29. N4 AcetylaminobutanalNAD oxidoreductase (NABTNO), EC 1.2.1.3
   H2O + N4 Acetylaminobutanal + NAD+ -> 4 Acetamidobutanoate + 2 H+ + NADH  (cytosol)
   Genes: OKGECE_03039 or OKGECE_03295

30. Putrescine Transaminase (PTRCTA), EC 2.6.1.29, 2.6.1.82
   2-Oxoglutarate + Putrescine -> 4-Aminobutanal + L-Glutamate  (cytosol)
   Genes: OKGECE_03128

31. Aminobutyraldehyde dehydrogenase (ABUTD), EC 1.2.1.-, 1.2.1.19, 1.2.1.3
   4-Aminobutanal + H2O + NAD+ -> 4-Aminobutanoate + 2 H+ + NADH  (cytosol)
   Genes: OKGECE_00257 or OKGECE_03039 or OKGECE_03134 or OKGECE_03295

32. 4-aminobutyrate transaminase (ABTA), EC 2.6.1.19
   4-Aminobutanoate + 2-Oxoglutarate -> L-Glutamate + Succinic semialdehyde  (cytosol)
   Genes: OKGECE_01981

33. Succinate-semialdehyde dehydrogenase (NAD) (SSALx), EC 1.2.1.16, 1.2.1.24
   H2O + NAD+ + Succinic semialdehyde -> 2 H+ + NADH + Succinate  (cytosol)
   Genes: OKGECE_03126

34. Succinate-semialdehyde dehydrogenase (NADP) (SSALy), EC 1.2.1.16, 1.2.1.79
   H2O + NADP+ + Succinic semialdehyde -> 2 H+ + NADPH + Succinate  (cytosol)
   Genes: OKGECE_03126 or OKGECE_03134

35. Spermidine synthase (SPMS), EC 2.5.1.16
   S-Adenosylmethioninamine + Putrescine -> 5-Methylthioadenosine + H+ + Spermidine  (cytosol)
   Genes: OKGECE_01743

36. Methylthioadenosine nucleosidase (MTAN), EC 3.2.2.16, 3.2.2.9
   5-Methylthioadenosine + H2O -> 5-Methylthio-D-ribose + Adenine  (cytosol)
   Genes: OKGECE_00624

37. 5-methylthioribose kinase (MTRK), EC 2.7.1.100
   5-Methylthio-D-ribose + ATP -> 5-Methylthio-5-deoxy-D-ribose 1-phosphate + ADP + H+  (cytosol)

38. 5-methylthioribose-1-phosphate isomerase (MTRI), EC 5.3.1.23
   5-Methylthio-5-deoxy-D-ribose 1-phosphate <-> 5-Methylthio-5-deoxy-D-ribulose 1-phosphate  (cytosol)

39. Adenosylmethionine decarboxylase (ADMDC), EC 4.1.1.50
   S-Adenosyl-L-methionine + H+ -> S-Adenosylmethioninamine + CO2  (cytosol)
   Genes: OKGECE_01745

40. Aminopeptidase (pro-gly) (AMPTASEPG)
   H2O + L-Prolinylglycine -> Glycine + L-Proline  (cytosol)
   Genes: OKGECE_01430 or OKGECE_01448 or OKGECE_03402

41. Carbamoyl-phosphate synthase (glutamine-hydrolysing) (CBPS), EC 6.3.5.5
   2 ATP + L-Glutamine + H2O + Bicarbonate -> 2 ADP + Carbamoyl phosphate + L-Glutamate + 2 H+ + Phosphate  (cytosol)
   Genes: OKGECE_01518 or OKGECE_01519 or (OKGECE_01518 and OKGECE_01519)

42. L hydroxyproline reductase  NAD (HPROa), EC 1.5.1.12, 1.5.1.2
   L 1 Pyrroline 3 hydroxy 5 carboxylate + 2 H+ + NADH -> Trans 4 Hydroxy L proline + NAD+  (cytosol)
   Genes: OKGECE_02406

43. L hydroxyproline reductase  NADP (HPROb), EC 1.5.1.12, 1.5.1.2
   L 1 Pyrroline 3 hydroxy 5 carboxylate + 2 H+ + NADPH <-> Trans 4 Hydroxy L proline + NADP+  (cytosol)
   Genes: OKGECE_02406

44. PY5CCR
   L 1 Pyrroline 3 hydroxy 5 carboxylate + NADH + 2 H+ -> Trans 4 Hydroxy L proline + NAD+  (cytosol)
   Genes: OKGECE_02406

45. PY5CCR2
   L 1 Pyrroline 3 hydroxy 5 carboxylate + NADPH + 2 H+ -> Trans 4 Hydroxy L proline + NADP+  (cytosol)
   Genes: OKGECE_02406

46. PY5CDHE
   L 1 Pyrroline 3 hydroxy 5 carboxylate + 2 H2O + NADP+ -> L erythro 4 Hydroxyglutamate + H+ + NADPH  (cytosol)

47. L erythro 4 Hydroxyglutamate2 oxoglutarate aminotransferase (EHGLAT), EC 2.6.1.23
   2-Oxoglutarate + L erythro 4 Hydroxyglutamate -> 4 Hydroxy 2 oxoglutarate + L-Glutamate  (cytosol)
   Genes: OKGECE_03541

Genes: OKGECE_01981, OKGECE_00257, OKGECE_03039, OKGECE_03134, OKGECE_03295, OKGECE_03175, OKGECE_01249, OKGECE_02274, OKGECE_03130, OKGECE_01745, OKGECE_01301, OKGECE_01430, OKGECE_01448, OKGECE_03402, OKGECE_01744, OKGECE_03412, OKGECE_02119, OKGECE_01127, OKGECE_01518, OKGECE_01519, OKGECE_03541, OKGECE_03489, OKGECE_00758, OKGECE_02406, OKGECE_00624, OKGECE_01980, OKGECE_01579, OKGECE_03373, OKGECE_02371, OKGECE_03104, OKGECE_00540, OKGECE_03128, OKGECE_01126, OKGECE_01854, OKGECE_01743, OKGECE_03126